Pentose phosphate pathway in Acinetobacter baumannii AB 1594 8
Subsystem of AGORA2 Acinetobacter baumannii AB 1594 8, a genome-scale metabolic model of Acinetobacter baumannii AB 1594 8, version 2.01. It holds 15 reactions and 11 genes.

reaction | equation | compartment | EC | gene rule | PMID
DRBK: Deoxyribokinase | ATP + 2-deoxy-D-ribose => 2-deoxy-D-ribose 5-phosphate(2-) + ADP + H+ | cytosol | 2.7.1.15 | B743_RS0110390 | -
GLCDepp: Glucose dehydrogenase (ubiquinone-8 as acceptor), periplasmatic | D-glucose [periplasm] + H2O [periplasm] + Ubiquinone-8 [cytosol] => D-gluconate [periplasm] + H+ [periplasm] + Ubiquinol-8 [cytosol] | several | - | - | -
GNK: gluconokinase | ATP + D-gluconate => 6-Phospho-D-gluconate + ADP + H+ | cytosol | 2.7.1.12 | B743_RS0110725 | -
EDD: 6-phosphogluconate dehydratase | 6-Phospho-D-gluconate => 2-Dehydro-3-deoxy-D-gluconate 6-phosphate + H2O | cytosol | 4.2.1.12 | 1221247.3.2012_2.peg | -
EDA_R: 2-dehydro-3-deoxy-D-gluconate-6-phosphate | 2-Dehydro-3-deoxy-D-gluconate 6-phosphate <=> Glyceraldehyde 3-phosphate + Pyruvate | cytosol | 4.1.2.14 | 1221247.3.2011_1.peg | -
TALA: Transaldolase | Glyceraldehyde 3-phosphate + Sedoheptulose 7-phosphate <=> D-Erythrose 4-phosphate + D-Fructose 6-phosphate | cytosol | 2.2.1.2 | 1221247.3.734_41.peg | -
TKT2: Transketolase | D-Erythrose 4-phosphate + D-xylulose 5-phosphate(2-) <=> D-Fructose 6-phosphate + Glyceraldehyde 3-phosphate | cytosol | 2.2.1.1 | 1221247.3.3271_42.peg | -
TKT1: Transketolase | alpha-D-Ribose 5-phosphate + D-xylulose 5-phosphate(2-) <=> Glyceraldehyde 3-phosphate + Sedoheptulose 7-phosphate | cytosol | 2.2.1.1 | 1221247.3.3271_42.peg | -
GNOXmq: beta-D-Glucose:quinone 1-oxoreductase (menaquinone) | beta D-glucose + Menaquinone 8 <=> Gluconolactone + Menaquinol 8 | cytosol | - | 1221247.3.2119_17.peg | -
GNOXuqi: beta-D-Glucose:quinone 1-oxoreductase (ubiquinone), irreversible | beta D-glucose + Ubiquinone-8 => Gluconolactone + Ubiquinol-8 | cytosol | - | 1221247.3.2119_17.peg | -
PPM: Phosphopentomutase | alpha-D-Ribose 1-phosphate <=> alpha-D-Ribose 5-phosphate | cytosol | 5.4.2.-, 5.4.2.2, 5.4.2.7 | - | -
PRPPS: Phosphoribosylpyrophosphate Synthetase | ATP + alpha-D-Ribose 5-phosphate <=> AMP + H+ + 5-Phospho-alpha-D-ribose 1-diphosphate | cytosol | 2.7.6.1 | B743_RS0105820 or B743_RS0101920 | -
RPI: Ribose-5-Phosphate Isomerase | alpha-D-Ribose 5-phosphate <=> D-ribulose 5-phosphate(2-) | cytosol | 5.3.1.6 | 1221247.3.1950_39.peg | -
RPE: Ribulose 5-Phosphate 3-Epimerase | D-ribulose 5-phosphate(2-) <=> D-xylulose 5-phosphate(2-) | cytosol | 5.1.3.1 | B743_RS0108105 | -
RBK: Ribokinase | ATP + D-ribose => ADP + H+ + alpha-D-Ribose 5-phosphate | cytosol | 2.7.1.15 | B743_RS0110390 | -